AGORA2 Escherichia coli KTE58: O-glycan degradation
Organism: Escherichia coli KTE58
5 reactions and 3 genes.

1. GD1b synthase (GD1BS)
   CMP-N-acetyl-beta-neuraminate(2-) + ganglioside GM1 ⇌ CMP + GD1b + H+  (cytosol)
   Genes: A1SO_RS19050 or WP_000347226.1

2. GD2 synthase (GD2S)
   N-Acetyl-D-galactosaminyl-1,4-beta-N-acetylneuraminyl-2,3-alpha-D- galactosyl-1,4-beta-D-glucosylceramide + CMP-N-acetyl-beta-neuraminate(2-) ⇌ CMP + GD2 + H+  (cytosol)
   Genes: WP_000347226.1 or A1SO_RS19050

3. GQ1 synthase (GQ1S)
   CMP-N-acetyl-beta-neuraminate(2-) + GT1a ⇌ CMP + GQ1 + H+  (cytosol)
   Genes: WP_000347226.1 or A1SO_RS19050

4. GT1b synthase (GT1BS)
   CMP-N-acetyl-beta-neuraminate(2-) + N-acetylneuraminosyl-D-galactosyl-N-acetyl-D-galactosaminyl-(N-acetylneuraminosyl)-D-galactosyl-D-glucosylceramide dianion ⇌ CMP + GT1b + H+  (cytosol)
   Genes: WP_000347226.1 or A1SO_RS19050

5. Sialidase, Cytosol (Neu2) (NEU23)
   GT1b + H2O → N-acetylneuraminate + GD1b  (cytosol)
   Genes: WP_000871492.1

Genes: A1SO_RS19050, WP_000347226.1, WP_000871492.1